filtered-Reactions.tbl (DriesClose/Validation-PaRMMoSaHN): ppGpp biosynthesis
Organism: an organism or community that the file does not name
3 reactions and 2 genes.

reaction | equation | compartment | EC | gene rule | PMID
ATP:GTP 3'-diphosphotransferase | ATP + GTP => 2 H+ + AMP + Guanosine 5'-triphosphate,3'-diphosphate | cytosol | 2.7.6.5 | MAHDIM_00845 or MAHDIM_02460 | -
GDP diphosphokinase | ATP + GDP => 2 H+ + AMP + Guanosine 3',5'-bis(diphosphate) | cytosol | 2.7.6.5 | MAHDIM_00845 or MAHDIM_02460 | -
guanosine-3',5'-bis(diphosphate) 3'-diphosphohydrolase | H2O + Guanosine 3',5'-bis(diphosphate) => PPi + GDP | cytosol | 3.1.7.2 | MAHDIM_00845 | -